Drug metabolism - other enzymes in an organism that the file does not name
Subsystem of eciSM966_batch (ecModels, model), a genome-scale metabolic model of an organism that the file does not name. It holds 7 reactions and 3 genes.

1. 5,6-dihydro-5-fluorouracil amidohydrolase, EC 3.5.2.2
   5,6-dihydro-5-fluorouracil + H2O => alpha-fluoro-beta-ureidopropionic acid  (cytoplasm)
   Genes: PYD2 [KLMA_60002]

2. ATP:5-fluorouridine 5'-phosphotransferase (arm)
   5-fluorouridine + ATP => pmet_r_1096  (cytoplasm)
   Genes: DAS2 [KLMA_50229] or URK1 [KLMA_60464]

3. ATP:5-fluorouridine 5'-phosphotransferase (No1)
   8.6806e-05 prot_W0TCY7 + pmet_r_1096 => 5-fluorouridine monophosphate + ADP + H+  (cytoplasm)
   Genes: DAS2 [KLMA_50229]

4. ATP:5-fluorouridine 5'-phosphotransferase (reversible) (arm)
   5-fluorouridine monophosphate + ADP + H+ => pmet_r_1096_REV  (cytoplasm)
   Genes: DAS2 [KLMA_50229] or URK1 [KLMA_60464]

5. ATP:5-fluorouridine 5'-phosphotransferase (reversible) (No1)
   8.6806e-05 prot_W0TCY7 + pmet_r_1096_REV => 5-fluorouridine + ATP  (cytoplasm)
   Genes: DAS2 [KLMA_50229]

6. ATP:5-fluorouridine 5'-phosphotransferase (reversible) (No2)
   8.6806e-05 prot_W0TEH1 + pmet_r_1096_REV => 5-fluorouridine + ATP  (cytoplasm)
   Genes: URK1 [KLMA_60464]

7. ATP:5-fluorouridine 5'-phosphotransferase (No2)
   8.6806e-05 prot_W0TEH1 + pmet_r_1096 => 5-fluorouridine monophosphate + ADP + H+  (cytoplasm)
   Genes: URK1 [KLMA_60464]